One subsystem of agita_genomic (mishakula-group/Dechloromonas_agitata_GSM), a genome-scale metabolic model of an organism or community that the file does not name: 4 reactions and 3 genes.

1. D-arabinose-5-phosphate aldose-ketose-isomerase, EC 5.3.1.13
   D-Arabinose5-phosphate-c0 ⇌ D-Ribulose5-phosphate-c0  (cytosol)
   Genes: NZ_KI912532_1_1748497_1747538

2. phosphoenolpyruvate:D-arabinose-5-phosphate C-(1-carboxyvinyl)transferase (phosphate-hydrolysing, 2-carboxy-2-oxoethyl-forming), EC 2.5.1.55, 4.1.2.16
   H2O-c0 + Phosphoenolpyruvate-c0 + D-Arabinose5-phosphate-c0 → Phosphate-c0 + 3-Deoxy-D-manno-octulosonate8-phosphate-c0  (cytosol)
   Genes: NZ_KI912532_1_2788798_2787971

3. 3-Deoxy-D-manno-octulosonate-8-phosphate 8-phosphohydrolase, EC 3.1.3.45
   H2O-c0 + 3-Deoxy-D-manno-octulosonate8-phosphate-c0 → Phosphate-c0 + KDO  (cytosol)

4. CTP:3-deoxy-D-manno-octulosonate cytidylyltransferase, EC 2.7.7.38
   CTP-c0 + KDO → PPi-c0 + H+-c0 + CMP-KDO-c0  (cytosol)
   Genes: NZ_KI912532_1_3551779_3551033

Subsystem: CMP-3-deoxy-D-manno-octulosonate biosynthesis